SRR9275180.asm1 (Gibbons-Lab/2021_microbiome_course_data): Tyrosine, Tryptophan, and Phenylalanine Metabolism
Organism: an organism or community that the file does not name
22 reactions and 24 genes.
The model file names no subsystems; reactions are grouped by the subsystem or pathway that their identifiers have in BiGG, VMH, KEGG or MetaCyc, so a group may be only a fragment of its pathway.

1. 3-deoxy-D-arabino-heptulosonate 7-phosphate synthetase (DDPA), EC 2.5.1.54
   D-Erythrose 4-phosphate + H2O + Phosphoenolpyruvate => 2-Dehydro-3-deoxy-D-arabino-heptonate 7-phosphate + Phosphate  (cytosol)
   Genes: k141_0_65 or k141_0_66

2. 3-dehydroquinate synthase (DHQS), EC 4.2.3.4
   2-Dehydro-3-deoxy-D-arabino-heptonate 7-phosphate => 3-Dehydroquinate + Phosphate  (cytosol)
   Genes: k141_37_42

3. 3-dehydroquinate dehydratase, irreversible (DHQTi), EC 4.2.1.10
   3-Dehydroquinate => 3-Dehydroshikimate + H2O  (cytosol)
   Genes: k141_37_42 or k141_37_43 or k141_38_14

4. Shikimate dehydrogenase (SHK3Dr), EC 1.1.1.25, 1.1.1.282
   3-Dehydroshikimate + H+ + NADPH <=> NADP+ + Shikimate  (cytosol)
   Genes: k141_37_42 or k141_55_75

5. Shikimate kinase (SHKK), EC 2.7.1.71
   ATP + Shikimate => ADP + H+ + Shikimate 5-phosphate  (cytosol)
   Genes: k141_37_42

6. 3-phosphoshikimate 1-carboxyvinyltransferase (PSCVT), EC 2.5.1.19
   Phosphoenolpyruvate + Shikimate 5-phosphate <=> 5-O-(1-Carboxyvinyl)-3-phosphoshikimate + Phosphate  (cytosol)
   Genes: k141_37_42 or k141_82_72

7. Chorismate synthase (CHORS), EC 4.2.3.5
   5-O-(1-Carboxyvinyl)-3-phosphoshikimate => Chorismate + Phosphate  (cytosol)
   Genes: k141_37_41

8. Anthranilate synthase (ANS), EC 4.1.3.27
   Chorismate + L-Glutamine => Anthranilate + L-Glutamate + H+ + Pyruvate  (cytosol)
   Genes: k141_40_9 or k141_41_35 or (k141_40_9 and k141_41_35) or (k141_40_9 and k141_54_6)

9. Anthranilate phosphoribosyltransferase (ANPRT), EC 2.4.2.18
   Anthranilate + 5-Phospho-alpha-D-ribose 1-diphosphate => Diphosphate + N-(5-Phospho-D-ribosyl)anthranilate  (cytosol)
   Genes: k141_40_9 or k141_41_35 or k141_54_6

10. Phosphoribosylanthranilate isomerase (irreversible) (PRAIi), EC 5.3.1.24
   N-(5-Phospho-D-ribosyl)anthranilate => 1-(2-Carboxyphenylamino)-1-deoxy-D-ribulose 5-phosphate  (cytosol)
   Genes: k141_2_30

11. Indole-3-glycerol-phosphate synthase (IGPS), EC 4.1.1.48
   1-(2-Carboxyphenylamino)-1-deoxy-D-ribulose 5-phosphate + H+ => C'-(3-Indolyl)-glycerol 3-phosphate + CO2 + H2O  (cytosol)
   Genes: k141_3_46 or k141_41_35

12. Tryptophan synthase (indoleglycerol phosphate) (TRPS1), EC 4.2.1.20
   C'-(3-Indolyl)-glycerol 3-phosphate + L-Serine => Glyceraldehyde 3-phosphate + H2O + L-Tryptophan  (cytosol)
   Genes: k141_3_46 or k141_3_47 or (k141_3_46 and k141_3_47)

13. Tryptophan synthase (indoleglycerol phosphate) (TRPS3), EC 4.1.2.8, 4.2.1.20
   C'-(3-Indolyl)-glycerol 3-phosphate => Glyceraldehyde 3-phosphate + Indole  (cytosol)
   Genes: k141_3_46 or k141_3_47 or (k141_3_46 and k141_3_47)

14. Tryptophan synthase (indole) (TRPS2), EC 4.2.1.122, 4.2.1.20
   Indole + L-Serine => H2O + L-Tryptophan  (cytosol)
   Genes: k141_3_46 or (k141_3_46 and k141_3_47)

15. Phenylalanine transaminase (PHETA1), EC 2.6.1.1, 2.6.1.5, 2.6.1.57, 2.6.1.9
   2-Oxoglutarate + L-Phenylalanine <=> L-Glutamate + Phenylpyruvate  (cytosol)
   Genes: k141_32_15 or k141_38_51 or k141_3_5 or k141_51_67 or k141_55_67 or k141_9_5

16. Tyrosine transaminase (TYRTA), EC 2.6.1.1, 2.6.1.5, 2.6.1.57, 2.6.1.9
   2-Oxoglutarate + L-Tyrosine <=> 3-(4-Hydroxyphenyl)pyruvate + L-Glutamate  (cytosol)
   Genes: k141_32_15 or k141_38_51 or k141_3_5 or k141_51_67 or k141_55_67

17. Tyrosine transaminase  irreversible (TYRTAi), EC 2.6.1.1, 2.6.1.5, 2.6.1.57, 2.6.1.9
   3-(4-Hydroxyphenyl)pyruvate + L-Glutamate => 2-Oxoglutarate + L-Tyrosine  (cytosol)
   Genes: k141_38_51 or k141_9_5

18. Chorismate mutase (CHORM), EC 5.4.99.5
   Chorismate => Prephenate  (cytosol)
   Genes: k141_0_153

19. Prephenate dehydrogenase (PPND), EC 1.3.1.12
   NAD+ + Prephenate => 3-(4-Hydroxyphenyl)pyruvate + CO2 + NADH  (cytosol)
   Genes: k141_0_153 or k141_54_45

20. Prephenate dehydratase (PPNDH), EC 4.2.1.51, 4.2.1.91
   H+ + Prephenate => CO2 + H2O + Phenylpyruvate  (cytosol)
   Genes: k141_54_46

21. Indole 3 pyruvate decarboxylase (INDPYRD), EC 4.1.1.43, 4.1.1.74
   H+ + Indolepyruvate <=> CO2 + Indole 3 acetaldehyde  (cytosol)

22. Aldehyde dehydrogenase  indole 3 acetaldehyde  NADP (ALDD20y), EC 1.2.1.5
   H2O + Indole 3 acetaldehyde + NADP+ => 2 H+ + Indole 3 acetate + NADPH  (cytosol)
   Genes: k141_25_41

Genes: k141_25_41, k141_40_9, k141_41_35, k141_54_6, k141_0_153, k141_37_41, k141_0_65, k141_0_66, k141_37_42, k141_37_43, k141_38_14, k141_3_46, k141_32_15, k141_38_51, k141_3_5, k141_51_67, k141_55_67, k141_9_5, k141_54_45, k141_54_46, k141_2_30, k141_82_72, k141_55_75, k141_3_47